Path2Models BMID000000142728: Arginine and proline metabolism
Organism: Mycobacterium chubuense (strain NBB4)
36 reactions and 40 genes.
The model assigns no subsystems; reactions are grouped by the KEGG pathway of their KEGG reaction, so a group may be only a fragment of its pathway. Arrows are two-way because the pipeline did not curate directions.

1. L-Glutamate:ammonia ligase (ADP-forming) (MNXR32767_i), EC 6.3.1.2
   H(+) + L-glutamine zwitterion + ADP + phosphate <-> NH4(+) + ATP + L-glutamate  (intracellular)
   Genes: Mycch_0036 or Mycch_2019 or Mycch_2843 or Mycch_3226 or Mycch_3234 or Mycch_4844

2. L-glutamate:NAD+ oxidoreductase (deaminating) (MNXR32818_i), EC 1.4.1.2, 1.4.1.3, 1.4.1.4
   H2O + NAD(+) + L-glutamate <-> H(+) + NADH(2-) + NH4(+) + 2-oxoglutarate  (intracellular)
   Genes: Mycch_3501 or Mycch_2545 or Mycch_2546 or Mycch_5043 or Mycch_5044

3. L-Ornithine:2-oxo-acid aminotransferase (MNXR32762_i), EC 2.6.1.13
   L-ornithinium(1+) + 2-oxoglutarate <-> L-glutamic 5-semialdehyde zwitterion + L-glutamate  (intracellular)
   Genes: Mycch_0924

4. L-Glutamate 5-semialdehyde:NAD+ oxidoreductase (MNXR32297_i), EC 1.5.1.12
   H2O + L-glutamic 5-semialdehyde zwitterion + NAD(+) <-> 2 H(+) + NADH(2-) + L-glutamate  (intracellular)
   Genes: Mycch_3930

5. (S)-1-pyrroline-5-carboxylate:NAD+ oxidoreductase (MNXR32068_i), EC 1.5.1.-, 1.5.1.12
   2 H2O + (S)-1-pyrroline-5-carboxylate + NAD(+) <-> H(+) + NADH(2-) + L-glutamate  (intracellular)
   Genes: Mycch_3930

6. (S)-1-pyrroline-5-carboxylate:NADP+ oxidoreductase (MNXR32829_i), EC 1.5.1.12
   2 H2O + (S)-1-pyrroline-5-carboxylate + NADP(+) <-> H(+) + NADPH + L-glutamate  (intracellular)
   Genes: Mycch_3930

7. acetyl-CoA:L-glutamate N-acetyltransferase (MNXR30582_i), EC 2.1.4.1, 2.3.1.1
   H(+) + CoA + N-acetyl-L-glutamate(2-) <-> acetyl-CoA(4-) + L-glutamate  (intracellular)
   Genes: Mycch_2093 or Mycch_2610

8. N2-Acetyl-L-ornithine:L-glutamate N-acetyltransferase (MNXR33559_i), EC 2.3.1.35
   L-ornithinium(1+) + N-acetyl-L-glutamate(2-) <-> N(2)-acetyl-L-ornithine zwitterion + L-glutamate  (intracellular)
   Genes: Mycch_2610

9. N2-Acetyl-L-ornithine amidohydrolase (MNXR437_i), EC 3.5.1.14, 3.5.1.16
   H2O + N(2)-acetyl-L-ornithine zwitterion <-> L-ornithinium(1+) + acetate  (intracellular)
   Genes: Mycch_2610

10. Carbamoyl-phosphate:L-ornithine carbamoyltransferase (MNXR3940_i), EC 2.1.3.3
   H(+) + L-citrulline zwitterion + phosphate <-> L-ornithinium(1+) + carbamoyl phosphate(2-)  (intracellular)
   Genes: Mycch_2613

11. L-ornithine carboxy-lyase (putrescine-forming) (MNXR3986_i), EC 4.1.1.17
   H(+) + L-ornithinium(1+) <-> putrescine + CO(2)  (intracellular)
   Genes: Mycch_4255

12. Urea amidohydrolase (MNXR5297_i), EC 3.5.1.5
   2 H(+) + urea + H2O <-> CO(2) + 2 NH4(+)  (intracellular)
   Genes: Mycch_2796 or Mycch_2797 or Mycch_2798

13. N-Carbamoylputrescine amidohydrolase (MNXR6619_i), EC 3.5.1.53
   2 H(+) + N-carbamoylputrescinium(1+) + H2O <-> putrescine + CO(2) + NH4(+)  (intracellular)
   Genes: Mycch_0842

14. 4-Guanidinobutanamide amidohydrolase (MNXR55041_i), EC 3.5.1.4
   H2O + 4-guanidiniumylbutanamide(1+) <-> 4-guanidinobutanoic acid zwitterion + NH4(+)  (intracellular)
   Genes: Mycch_1967 or Mycch_2884 or Mycch_3351

15. N-Acetylputrescine:oxygen oxidoreductase(deaminating)(flavin-containing) (MNXR55048_i), EC 1.4.3.4
   H(+) + NH4(+) + 4-acetamidobutanal + hydrogen peroxide <-> H(+) + N-acetylputrescinium + H2O + dioxygen  (intracellular)
   Genes: Mycch_1513 or Mycch_4901

16. L-Arginine,NADPH:oxygen oxidoreductase (nitric-oxide-forming) (MNXR7577_i), EC 1.14.13.165, 1.14.13.39
   4 H2O + 2 L-citrulline zwitterion + 2 nitric oxide + 3 NADP(+) <-> H(+) + 4 dioxygen + 3 NADPH + 2 L-argininium(1+)  (intracellular)
   Genes: Mycch_4207

17. 2-(Nomega-L-arginino)succinate arginine-lyase (fumarate-forming) (MNXR782_i), EC 4.3.2.1
   L-argininium(1+) + fumarate(2-) <-> (N(omega)-L-arginino)succinate(1-)  (intracellular)
   Genes: Mycch_2616 or Mycch_5448 or Mycch_5962

18. L-Citrulline:L-aspartate ligase (AMP-forming) (MNXR783_i), EC 6.3.4.5
   H(+) + diphosphate(3-) + AMP + (N(omega)-L-arginino)succinate(1-) <-> L-citrulline zwitterion + ATP + L-aspartate(1-)  (intracellular)
   Genes: Mycch_2615

19. L-Arginine iminohydrolase (MNXR777_i), EC 3.5.3.15, 3.5.3.6
   H2O + L-argininium(1+) <-> NH4(+) + L-citrulline zwitterion  (intracellular)
   Genes: Mycch_4207

20. L-Glutamine amidohydrolase (MNXR32746_i), EC 1.4.1.13, 1.4.7.1, 3.5.1.2, 3.5.1.38, 4.3.3.6, 6.3.5.4, 6.3.5.5
   H2O + L-glutamine zwitterion <-> NH4(+) + L-glutamate  (intracellular)
   Genes: Mycch_0036 or Mycch_2019 or Mycch_2843 or Mycch_3226 or Mycch_3234 or Mycch_4844

21. ATP:L-glutamate 5-phosphotransferase (MNXR32778_i), EC 2.7.2.11
   ATP + L-glutamate <-> L-gamma-glutamyl phosphate(2-) + ADP  (intracellular)
   Genes: Mycch_3432

22. L-glutamate-5-semialdehyde:NADP+ 5-oxidoreductase (phosphorylating) (MNXR2454_i), EC 1.2.1.41
   H(+) + L-gamma-glutamyl phosphate(2-) + NADPH <-> L-glutamic 5-semialdehyde zwitterion + NADP(+) + phosphate  (intracellular)
   Genes: Mycch_3422

23. N-acetyl-L-glutamate-5-semialdehyde:NADP+ 5-oxidoreductase (phosphrylating) (MNXR571_i), EC 1.2.1.38
   H(+) + N-acetyl-L-gamma-glutamyl phosphate(3-) + NADPH <-> 2-acetamido-5-oxopentanoate + NADP(+) + phosphate  (intracellular)
   Genes: Mycch_2609

24. L-Proline:NADP+ 5-oxidoreductase (MNXR55820_i), EC 1.5.1.2
   2 H(+) + (S)-1-pyrroline-5-carboxylate + NADPH <-> L-proline + NADP(+)  (intracellular)
   Genes: Mycch_0611 or Mycch_3929

25. trans-4-Hydroxy-L-proline:NADP+ 5-oxidoreductase (MNXR3012_i), EC 1.5.1.12, 1.5.1.2
   H(+) + H(+) + NADPH + 1-pyrroline-3-hydroxy-5-carboxylate <-> NADP(+) + trans-4-hydroxy-L-proline zwitterion  (intracellular)
   Genes: Mycch_0611

26. trans-4-Hydroxy-L-proline:NAD+ 5-oxidoreductase (MNXR3011_i), EC 1.5.1.12, 1.5.1.2
   H(+) + H(+) + NADH(2-) + 1-pyrroline-3-hydroxy-5-carboxylate <-> NAD(+) + trans-4-hydroxy-L-proline zwitterion  (intracellular)
   Genes: Mycch_0611

27. trans-4-Hydroxy-L-proline:(acceptor) oxidoreductase (MNXR59472_i), EC 1.5.-.-, 1.5.1.12, 1.5.99.8
   H(+) + FADH2 + 1-pyrroline-3-hydroxy-5-carboxylate <-> trans-4-hydroxy-L-proline zwitterion + FAD  (intracellular)
   Genes: Mycch_0611

28. L-Proline:NAD+ 5-oxidoreductase (MNXR4062_i), EC 1.5.1.2, 1.5.99.8
   H(+) + H(+) + NADH(2-) + (S)-1-pyrroline-5-carboxylate <-> L-proline + NAD(+)  (intracellular)
   Genes: Mycch_0611 or Mycch_3929

29. L-1-Pyrroline-3-hydroxy-5-carboxylate:NAD+ oxidoreductase (MNXR26532_i), EC 1.5.1.-, 1.5.1.12
   2 H2O + NAD(+) + 1-pyrroline-3-hydroxy-5-carboxylate <-> H(+) + NADH(2-) + 4-hydroxy-L-glutamate(1-)  (intracellular)
   Genes: Mycch_3930

30. L-1-Pyrroline-3-hydroxy-5-carboxylate:NADP+ oxidoreductase (MNXR26535_i), EC 1.5.1.12
   2 H2O + NADP(+) + 1-pyrroline-3-hydroxy-5-carboxylate <-> H(+) + 4-hydroxy-L-glutamate(1-) + NADPH  (intracellular)
   Genes: Mycch_3930

31. L-erythro-4-Hydroxyglutamate:NAD+ oxidoreductase (MNXR54919_i), EC 1.5.1.12, 1.5.99.8
   H2O + L-4-hydroxyglutamate semialdehyde + NAD(+) <-> 2 H(+) + NADH(2-) + 4-hydroxy-L-glutamate(1-)  (intracellular)
   Genes: Mycch_3930 or Mycch_3929

32. L-proline:(acceptor) oxidoreductase (MNXR56693_i), EC 1.5.99.8
   H(+) + AH2 + (S)-1-pyrroline-5-carboxylate <-> L-proline + an oxidized electron acceptor  (intracellular)
   Genes: Mycch_3929 or Mycch_0611

33. L-Glutamate:NADP+ oxidoreductase (deaminating) (MNXR33333_i), EC 1.4.1.13, 1.4.1.2, 1.4.1.3, 1.4.1.4
   H2O + NADP(+) + L-glutamate <-> H(+) + NH4(+) + 2-oxoglutarate + NADPH  (intracellular)
   Genes: Mycch_2545 or Mycch_2546 or Mycch_3501 or Mycch_5043 or Mycch_5044

34. Agmatine amidinohydrolase (MNXR558_i), EC 3.5.3.11
   H2O + agmatinium(2+) <-> urea + putrescine  (intracellular)
   Genes: Mycch_2858 or Mycch_5293

35. ATP:N-acetyl-L-glutamate 5-phosphotransferase (MNXR382_i), EC 2.7.2.8
   ATP + N-acetyl-L-glutamate(2-) <-> N-acetyl-L-gamma-glutamyl phosphate(3-) + ADP  (intracellular)
   Genes: Mycch_2611

36. D-4-Hydroxy-2-oxoglutarate glyoxylate-lyase (MNXR56317_i), EC 4.1.1.3, 4.1.2.14, 4.1.3.16
   pyruvate + glyoxylate <-> D-4-hydroxy-2-oxoglutarate  (intracellular)
   Genes: Mycch_4284

Genes: Mycch_2796, Mycch_2797, Mycch_2798, Mycch_2615, Mycch_2616, Mycch_5448, Mycch_5962, Mycch_3501, Mycch_2545, Mycch_2546, Mycch_5043, Mycch_5044, Mycch_0036, Mycch_2019, Mycch_2843, Mycch_3226, Mycch_3234, Mycch_4844, Mycch_3930, Mycch_2613, Mycch_2093, Mycch_2610, Mycch_2611, Mycch_2609, Mycch_0924, Mycch_0611, Mycch_3929, Mycch_4284, Mycch_1967, Mycch_2884, Mycch_3351, Mycch_2858, Mycch_5293, Mycch_0842, Mycch_4255, Mycch_3432, Mycch_3422, Mycch_1513, Mycch_4901, Mycch_4207